Organism: Escherichia coli
Category: Metabolic

Description:
Phospholipids are membrane components in E. coli. The major phospholipids of E. coli are phosphatidylethanolamine, phosphatidylglycerol and cardiolipin. All phospholipids contain sn-glycerol-3-phosphate esterified with fatty acids at the sn-1 and sn-2 positions. The reaction starts from a glycerone phosphate (dihydroxyacetone phosphate) produced in glycolysis. The glycerone phosphate is transformed to a sn-glycerol 3-phosphate (glycerol 3 phosphate) by NADPH driven glycerol-3-phosphate dehydrogenase. Sn-glycerol 3-phosphate is transformed to a 1-acyl-sn-glycerol 3-phosphate(1-oleyl-2-lyso-phosphatidate , 1-palmitoylglycerol 3-phosphate , 1-stearoyl-sn-glycerol 3-phosphate). This can be achieve by a sn-glycerol-3-phosphate 1-0-acyltransferase that interacts either with a long-chain acyl-CoA or with an acyl-[acp]. The 1-acyl-sn-glycerol 3-phosphate is transformed into a 1,2-diacyl-sn-glycerol 3-phosphate through a 1-acylglycerol-3-phosphate O-acyltransferase. This compound is then converted into a CPD-diacylglycerol through a CTP (phosphatidate cytididyltransferase. CPD-diacylglycerol can be transformed either to a L-1-phosphatidylserine or a L-1-phosphatidylglycerol-phosphate through a phosphatidylserine synthase or a phosphatidylglycerophosphate synthase respectively. The L-1-phosphatidylserine transforms into L-1-phosphatidylethanolamine through a phosphatidylserine decarboxylase, o the other hand L-1-phosphatidylglycerol-phosphate gets transformed into a L-1-phosphatidyl-glycerol through a phosphatidylglycerophosphatase. These 2 products combines produce a cardiolipin and a ethanolamine. The L-1 phosphatidyl-glycerol can also interact with cardiolipin synthase resulting in a glycerol and a cardiolipin.

References:
PMID 26443744

Pathway: Phospholipid Biosynthesis CL(18:1(9Z)/19:0cycw8/18:1(9Z)/17:0cycw7) (PW755789)